One subsystem of Clostridium_tyrobutyricum_UC7086_SEED_model (marcelo-nd/bacarena_DF), a genome-scale metabolic model of Clostridium tyrobutyricum UC7086: 3 reactions and 2 genes.
The model file names no subsystems; reactions are grouped by the subsystem or pathway that their identifiers have in BiGG, VMH, KEGG or MetaCyc, so a group may be only a fragment of its pathway.

reaction | equation | compartment | EC | gene rule | PMID
4-hydroxy-5-phenyltetrahydro-1,3-oxazin-2-one:NAD+ oxidoreductase | NAD + 4-Hydroxy-5-phenyltetrahydro-1,3-oxazin-2-one <-> NADH + H+ + 5-Phenyl-1,3-oxazinane-2,4-dione | cytosol_0 | 1.1.1.1 | fig|1212547.3.peg.1013 or fig|1212547.3.peg.625 | -
alcophosphamide:NAD+ oxidoreductase | NADH + H+ + Aldophosphamide <-> NAD + Alcophosphamide | cytosol_0 | 1.1.1.1 | fig|1212547.3.peg.625 or fig|1212547.3.peg.1013 | -
2-phenyl-1,3-propanediol monocarbamate:NAD+ oxidoreductase | NAD + 2-Phenyl-1,3-propanediol monocarbamate <-> NADH + H+ + 3-Carbamoyl-2-phenylpropionaldehyde | cytosol_0 | 1.1.1.1 | fig|1212547.3.peg.625 or fig|1212547.3.peg.1013 | -

Subsystem: Drug metabolism - cytochrome P450